One subsystem of SRR9222021.asm1 (Gibbons-Lab/2021_microbiome_course_data), a genome-scale metabolic model of an organism or community that the file does not name: 3 reactions and 3 genes.
The model file names no subsystems; reactions are grouped by the subsystem or pathway that their identifiers have in BiGG, VMH, KEGG or MetaCyc, so a group may be only a fragment of its pathway.

1. Geranylgeranyltranstransferase, EC 2.5.1.81
   Geranylgeranyl diphosphate + Isopentenyl diphosphate -> All trans Pentaprenyl diphosphate + Diphosphate  (cytosol)
   Genes: k141_116_105 or k141_51_91

2. Trans pentaprenyltranstransferase, EC 2.5.1.-
   Isopentenyl diphosphate + All trans Pentaprenyl diphosphate -> All trans Hexaprenyl diphosphate + Diphosphate  (cytosol)
   Genes: k141_51_91

3. 2C-methyl-D-erythritol 2,4 cyclodiphosphate dehydratase
   2-C-methyl-D-erythritol 2,4-cyclodiphosphate + NADPH -> 1-hydroxy-2-methyl-2-(E)-butenyl 4-diphosphate + H2O + NADP+  (cytosol)
   Genes: k141_51_17

Subsystem: Terpenoid backbone biosynthesis